A KEGG organism pathway
Organism: Sorangium cellulosum So ce56 (Prokaryotes > Bacteria > Myxococcota > Sorangium)
Projected from a reference pathway through KEGG orthologs, so not all of it need apply to this organism.

[Reactions]
* L-Asparaginyl-tRNA(Asn) => L-Aspartyl-tRNA(Asn). L-Asparaginyl-tRNA(Asn) + L-Glutamate + Orthophosphate + ADP <=> L-Aspartyl-tRNA(Asn) + L-Glutamine + ATP + H2O (R04212, EC 6.3.5.6). Catalysed by aspartyl-tRNA(Asn)/glutamyl-tRNA(Gln) amidotransferase subunit A: unnamed protein product (sce2263), gatA4 (sce4281); aspartyl-tRNA(Asn)/glutamyl-tRNA(Gln) amidotransferase subunit B: gatB (sce0529); aspartyl-tRNA(Asn)/glutamyl-tRNA(Gln) amidotransferase subunit C: sce4280.
* Glutaminyl-tRNA => L-Glutamyl-tRNA(Gln). Glutaminyl-tRNA + L-Glutamate + Orthophosphate + ADP <=> L-Glutamyl-tRNA(Gln) + L-Glutamine + ATP + H2O (R03905, EC 6.3.5.7). Catalysed by aspartyl-tRNA(Asn)/glutamyl-tRNA(Gln) amidotransferase subunit A: unnamed protein product, gatA4; aspartyl-tRNA(Asn)/glutamyl-tRNA(Gln) amidotransferase subunit B: gatB; aspartyl-tRNA(Asn)/glutamyl-tRNA(Gln) amidotransferase subunit C: sce4280.
* L-Glutamate => L-Glutamyl-tRNA(Glu). tRNA(Glu) + L-Glutamate + ATP <=> L-Glutamyl-tRNA(Glu) + Diphosphate + AMP (R05578, EC 6.1.1.17). Catalysed by glutamyl-tRNA synthetase: gltX2 (sce0573).

[Other genes on the map]
* sce_20050509_13: sce_20050509_13 [K14218]
* sce_20050509_19: sce_20050509_19 [K14218]
* sce_20050509_35: sce_20050509_35 [K14218]
* sce_20050509_59: sce_20050509_59 [K14218]
* sce_20050509_10: sce_20050509_10 [K14219]
* sce_20050509_25: sce_20050509_25 [K14219]
* sce_20050509_31: sce_20050509_31 [K14219]
* sce_20050509_34: sce_20050509_34 [K14219]
* sce_20050509_53: sce_20050509_53 [K14219]
* sce_20050509_54: sce_20050509_54 [K14219]
* sce_20050509_58: sce_20050509_58 [K14219]
* sce_20050509_32: sce_20050509_32 [K14220]
* sce_20050509_9: sce_20050509_9 [K14220]
* sce_20050509_49: sce_20050509_49 [K14221]
* sce_20050509_50: sce_20050509_50 [K14221]
* sce_20050509_1: sce_20050509_1 [K14222]
* sce_20050509_20: sce_20050509_20 [K14223]
* sce_20050509_51: sce_20050509_51 [K14223]
* sce_20050509_43: sce_20050509_43 [K14224]
* sce_20050509_52: sce_20050509_52 [K14224]
* sce_20050509_18: sce_20050509_18 [K14225]
* sce_20050509_36: sce_20050509_36 [K14225]
* sce_20050509_4: sce_20050509_4 [K14225]
* sce_20050509_44: sce_20050509_44 [K14225]
* sce_20050509_45: sce_20050509_45 [K14225]
* sce_20050509_17: sce_20050509_17 [K14226]
* sce_20050509_12: sce_20050509_12 [K14227]
* sce_20050509_27: sce_20050509_27 [K14227]
* sce_20050509_23: sce_20050509_23 [K14228]
* sce_20050509_24: sce_20050509_24 [K14228]
* sce_20050509_30: sce_20050509_30 [K14228]
* sce_20050509_39: sce_20050509_39 [K14228]
* sce_20050509_40: sce_20050509_40 [K14228]
* sce_20050509_42: sce_20050509_42 [K14228]
* sce_20050509_60: sce_20050509_60 [K14228]
* sce_20050509_14: sce_20050509_14 [K14229]
* sce_20050509_26: sce_20050509_26 [K14229]
* sce_20050509_46: sce_20050509_46 [K14230]
* sce_20050509_47: sce_20050509_47 [K14230]
* sce_20050509_7: sce_20050509_7 [K14230]
* sce_20050509_11: sce_20050509_11 [K14231]
* sce_20050509_33: sce_20050509_33 [K14232]
* sce_20050509_37: sce_20050509_37 [K14232]
* sce_20050509_38: sce_20050509_38 [K14232]
* sce_20050509_56: sce_20050509_56 [K14232]
* sce_20050509_57: sce_20050509_57 [K14232]
* sce_20050509_8: sce_20050509_8 [K14232]
* sce_20050509_21: sce_20050509_21 [K14233]
* sce_20050509_22: sce_20050509_22 [K14233]
* sce_20050509_28: sce_20050509_28 [K14233]
* sce_20050509_29: sce_20050509_29 [K14233]
* sce_20050509_16: sce_20050509_16 [K14234]
* sce_20050509_2: sce_20050509_2 [K14234]
* sce_20050509_5: sce_20050509_5 [K14234]
* sce_20050509_6: sce_20050509_6 [K14235]
* sce_20050509_3: sce_20050509_3 [K14236]
* sce_20050509_15: sce_20050509_15 [K14237]
* sce_20050509_41: sce_20050509_41 [K14237]
* sce_20050509_48: sce_20050509_48 [K14237]

Name of this pathway: Aminoacyl-tRNA biosynthesis - Sorangium cellulosum So ce56
KEGG pathway scl00970
Class: Genetic Information Processing > Translation
